Path2Models BMID000000140748: Reactions with no subsystem (part 2 of 6)
Organism: Burkholderia pseudomallei MSHR346
813 reactions and 528 genes.

- 3 H(+) + 2 NADH(2-) + L-histidine zwitterion ⇌ L-histidinol(1+) + H2O + 2 NAD(+) in the intracellular. L-Histidinol:NAD+ oxidoreductase (EC 1.1.1.23), encoded by GBP346_A3851 or MetaCyc_GHVQ_3843_MONOMER.
- H(+) + NADH(2-) + 3-oxohexanoyl-CoA ⇌ (S)-3-hydroxyhexanoyl-CoA + NAD(+) in the intracellular. MNXR62629_i (EC 1.1.1.35), encoded by MetaCyc_GHVQ_608_MONOMER or MetaCyc_GHVQ_1475_MONOMER.
- H(+) + NADH(2-) + 3-oxodecanoyl-CoA ⇌ (S)-3-hydroxydecanoyl-CoA + NAD(+) in the intracellular. MNXR62610_i (EC 1.1.1.35), encoded by MetaCyc_GHVQ_608_MONOMER or MetaCyc_GHVQ_1475_MONOMER.
- H(+) + NADH(2-) + 3-oxo-fatty acyl-CoA(4-) ⇌ a (3S)-3-hydroxyacyl-CoA + NAD(+) in the intracellular. MNXR61444_i (EC 1.1.1.211, 1.1.1.35), encoded by MetaCyc_GHVQ_608_MONOMER or MetaCyc_GHVQ_1475_MONOMER.
- a (3R)-3-hydroxyacyl-CoA ⇌ a (3S)-3-hydroxyacyl-CoA in the intracellular. MNXR20609_i (EC 5.1.2.3), encoded by MetaCyc_GHVQ_2396_MONOMER.
- H2O + a trans-2-enoyl-CoA ⇌ a (3S)-3-hydroxyacyl-CoA in the intracellular. MNXR20333_i (EC 4.2.1.17, 4.2.1.74), encoded by MetaCyc_GHVQ_347_MONOMER or MetaCyc_GHVQ_610_MONOMER or MetaCyc_GHVQ_1337_MONOMER or MetaCyc_GHVQ_379_MONOMER or MetaCyc_GHVQ_2396_MONOMER or MetaCyc_GHVQ_3712_MONOMER or MetaCyc_GHVQ_3715_MONOMER.
- H(+) + NADH(2-) + a crotonyl-[acp] ⇌ a butyryl-[acp] + NAD(+) in the intracellular. MNXR23948_i (EC 1.3.1.9), encoded by MetaCyc_GHVQ_2609_MONOMER.
- H(+) + a butyryl-[acp] + malonyl-CoA ⇌ CoA + CO(2) + a 3-oxo-hexanoyl-[acp] in the intracellular. MNXR63792_i (EC 2.3.1.41), encoded by MetaCyc_GHVQ_2962_MONOMER or MetaCyc_GHVQ_2966_MONOMER.
- CO(2) + a 3-oxo-hexanoyl-[acp] + holo-[acyl-carrier protein] ⇌ a butyryl-[acp] + a malonyl-[acp] in the intracellular. MNXR37880_i (EC 2.3.1.41), encoded by MetaCyc_GHVQ_2962_MONOMER or MetaCyc_GHVQ_2966_MONOMER.
- CO(2) + a 3-oxo-dodecanoyl-[acp] + holo-[acyl-carrier protein] ⇌ a decanoyl-[acp] + a malonyl-[acp] in the intracellular. MNXR37883_i (EC 2.3.1.41), encoded by MetaCyc_GHVQ_2962_MONOMER or MetaCyc_GHVQ_2966_MONOMER.
- H(+) + NADH(2-) + a trans-Δ2-decenoyl-[acp] ⇌ a decanoyl-[acp] + NAD(+) in the intracellular. MNXR23951_i (EC 1.3.1.9), encoded by MetaCyc_GHVQ_2609_MONOMER.
- H(+) + a decanoyl-[acp] + malonyl-CoA ⇌ CoA + CO(2) + a 3-oxo-dodecanoyl-[acp] in the intracellular. MNXR63795_i (EC 2.3.1.41), encoded by MetaCyc_GHVQ_2962_MONOMER or MetaCyc_GHVQ_2966_MONOMER.
- H(+) + NADPH + a 3-oxo-dodecanoyl-[acp] ⇌ a (R)-3-hydroxydodecanoyl-[acp] + NADP(+) in the intracellular. MNXR23874_i (EC 1.1.1.100), encoded by MetaCyc_GHVQ_1072_MONOMER.
- H2O + a trans dodec-2-enoyl-[acp] ⇌ a (R)-3-hydroxydodecanoyl-[acp] in the intracellular. MNXR23875_i (EC 4.2.1.59), no gene assigned.
- 2 H(+) + 4-(dimethylamino)azobenzene + 2 NADPH ⇌ N,N-dimethyl-1,4-phenylenediamine + 2 NADP(+) + aniline in the intracellular. N,N-dimethyl-1,4-phenylenediamine, aniline:NADP+ oxidoreductase (EC 1.7.1.6), encoded by MetaCyc_GHVQ_3728_MONOMER.
- H(+) + an electron-transfer-related quinone + NADPH ⇌ NADP(+) + an electron-transfer-related quinol in the intracellular. MNXR49847_i (EC 1.6.5.10), encoded by MetaCyc_GHVQ_374_MONOMER or MetaCyc_GHVQ_1307_MONOMER.
- pyruvate + an electron-transfer-related quinol ⇌ an electron-transfer-related quinone + (R)-lactate in the intracellular. MNXR49244_i (EC 1.1.5.-), no gene assigned.
- H2O + an electron-transfer-related quinone + a D-amino acid ⇌ NH4(+) + a 2-oxocarboxylate + an electron-transfer-related quinol in the intracellular. MNXR62325_i (EC 1.4.5.1), encoded by MetaCyc_GHVQ_2407_MONOMER.
- glycerone phosphate + an electron-transfer-related quinol ⇌ an electron-transfer-related quinone + sn-glycerol 3-phosphate(2-) in the intracellular. MNXR49865_i (EC 1.1.5.3), encoded by MetaCyc_GHVQ_655_MONOMER.
- NH4(+) + pyruvate + an electron-transfer-related quinol ⇌ D-alanine zwitterion + H2O + an electron-transfer-related quinone in the intracellular. MNXR49238_i (EC 1.4.5.-), no gene assigned.
- NH4(+) + hydrogen peroxide + pyruvate ⇌ D-alanine zwitterion + H2O + dioxygen in the intracellular. D-alanine:oxygen oxidoreductase (deaminating) (EC 1.4.3.19, 1.4.3.3), encoded by MetaCyc_GHVQ_3858_MONOMER.
- 4 H2O + 2 a peptidoglycan dimer (mycobacteria) ⇌ H(+) + a peptidoglycan with D,D cross-links (mycobacteria) + 4 D-alanine zwitterion + ω, mono-trans,octa-cis-decaprenyl diphosphate in the intracellular. MNXR21182_i, no gene assigned.
- H(+) + ω, mono-trans,octa-cis-decaprenyl diphosphate + a peptidoglycan dimer (mycobacteria) ⇌ 2 N-acetylglucosamine--N-acetylmuramyl-(pentapeptide) pyrophosphoryl-decaprenol in the intracellular. MNXR21372_i (EC 2.4.1.-), no gene assigned.
- H(+) + N-acetylglucosamine--N-acetylmuramyl-(pentapeptide) pyrophosphoryl-decaprenol + UDP ⇌ N-acetylmuramoyl-pentapeptide-diphospho-decaprenol + UDP-N-acetyl-alpha-D-glucosamine(2-) in the intracellular. MNXR62270_i (EC 2.4.1.227), encoded by MetaCyc_GHVQ_3690_MONOMER.
- UDP-N-acetylmuramoyl-L-alanyl-D-glutamyl-6-carboxy-L-lysyl-D-alanyl-D-alanine + trans,octacis-decaprenyl phosphate ⇌ N-acetylmuramoyl-pentapeptide-diphospho-decaprenol + UMP(2-) in the intracellular. MNXR62269_i (EC 2.7.8.-), encoded by MetaCyc_GHVQ_3693_MONOMER.
- UDP-D-glucose(2-) + ditrans,octacis-undecaprenyl phosphate ⇌ α-D-glucopyranosyl-diphosphoundecaprenol + UMP(2-) in the intracellular. MNXR37458_i (EC 2.7.8.31), encoded by MetaCyc_GHVQ_573_MONOMER.
- UMP(2-) + H2O ⇌ uridine + phosphate in the intracellular. RXN-14025, no gene assigned.
- H2O + uridine ⇌ uracil + aldehydo-D-ribose in the intracellular. MNXR6175_i (EC 3.2.2.3), no gene assigned.
- H2O + adenosine ⇌ adenine + aldehydo-D-ribose in the intracellular. MNXR20082_i (EC 3.2.2.7), no gene assigned.
- beta-D-ribose ⇌ aldehydo-D-ribose in the intracellular. MNXR24255_i, no gene assigned.
- H2O + cytidine ⇌ aldehydo-D-ribose + cytosine in the intracellular. MNXR5507_i (EC 3.2.2.-), no gene assigned.
- H2O + guanosine ⇌ aldehydo-D-ribose + guanine in the intracellular. MNXR24172_i (EC 3.2.2.1), no gene assigned.
- H(+) + ADP + D-ribose 5-phosphate ⇌ aldehydo-D-ribose + ATP in the intracellular. MNXR62118_i (EC 2.7.1.15), encoded by MetaCyc_GHVQ_1891_MONOMER.
- 7-ammoniomethyl-7-deazaguanine + a guanine34 in tRNA ⇌ a 7-aminomethyl-7-deazaguanosine34 in tRNA + guanine in the intracellular. MNXR63854_i (EC 2.4.2.29), encoded by MetaCyc_GHVQ_3495_MONOMER.
- 2 H(+) + an epoxyqueuosine34 in tRNA + adenine + L-methionine zwitterion ⇌ a 7-aminomethyl-7-deazaguanosine34 in tRNA + S-adenosyl-L-methionine in the intracellular. MNXR24120_i (EC 2.4.99.17), encoded by MetaCyc_GHVQ_3494_MONOMER.
- H(+) + S-adenosyl-L-homocysteine + menaquinol-8 ⇌ S-adenosyl-L-methionine + 2-demethylmenaquinol-8 in the intracellular. MNXR710_i (EC 2.1.1.163), encoded by MetaCyc_GHVQ_595_MONOMER.
- S-adenosyl-L-homocysteine + a methylated ribosomal protein L11 ⇌ S-adenosyl-L-methionine + a non-methylated ribosomal protein L11 in the intracellular. MNXR24277_i, encoded by MetaCyc_GHVQ_3642_MONOMER.
- H(+) + S-adenosyl-L-homocysteine + a protein L-β-isoaspartate α-methyl ester ⇌ S-adenosyl-L-methionine + a [protein]-L-β-isoaspartate in the intracellular. MNXR19361_i (EC 2.1.1.77), encoded by MetaCyc_GHVQ_691_MONOMER or MetaCyc_GHVQ_2301_MONOMER.
- H(+) + 5-methyluracil747 in 23S rRNA + S-adenosyl-L-homocysteine ⇌ uracil747 in 23S rRNA + S-adenosyl-L-methionine in the intracellular. MNXR57399_i (EC 2.1.1.189), encoded by MetaCyc_GHVQ_2296_MONOMER.
- S-adenosyl-L-homocysteine + a protein containing methylthiolated aspartate ⇌ S-adenosyl-L-methionine + protein polypeptide chain in the intracellular. MNXR63937_i, encoded by MetaCyc_GHVQ_2263_MONOMER.
- protein polypeptide chain ⇌ a peptide in the intracellular. MNXR61742_i (EC 3.4.11.15, 3.4.11.20, 3.4.11.21, 3.4.11.3, 3.4.11.6, 3.4.18.1, 3.4.21.-, 3.4.21.1, 3.4.21.10, 3.4.21.100, 3.4.21.102, 3.4.21.103, 3.4.21.106, 3.4.21.107, 3.4.21.108, 3.4.21.109, 3.4.21.112, 3.4.21.117, 3.4.21.118, 3.4.21.12, 3.4.21.19, 3.4.21.2, 3.4.21.20, 3.4.21.25, 3.4.21.26, 3.4.21.3, 3.4.21.34, 3.4.21.35, 3.4.21.36, 3.4.21.37, 3.4.21.39, 3.4.21.4, 3.4.21.48, 3.4.21.49, 3.4.21.50, 3.4.21.53, 3.4.21.57, 3.4.21.59, 3.4.21.61, 3.4.21.62, 3.4.21.63, 3.4.21.64, 3.4.21.65, 3.4.21.66, 3.4.21.67, 3.4.21.70, 3.4.21.71, 3.4.21.76, 3.4.21.78, 3.4.21.79, 3.4.21.80, 3.4.21.81, 3.4.21.82, 3.4.21.90, 3.4.21.91, 3.4.21.92, 3.4.21.93, 3.4.21.94, 3.4.21.96, 3.4.21.97, 3.4.21.99, 3.4.22.1, 3.4.22.10, 3.4.22.15, 3.4.22.16, 3.4.22.2, 3.4.22.25, 3.4.22.27, 3.4.22.3, 3.4.22.30, 3.4.22.31, 3.4.22.32, 3.4.22.33, 3.4.22.34, 3.4.22.35, 3.4.22.37, 3.4.22.38, 3.4.22.39, 3.4.22.41, 3.4.22.42, 3.4.22.43, 3.4.22.44, 3.4.22.46, 3.4.22.47, 3.4.22.48, 3.4.22.50, 3.4.22.51, 3.4.22.52, 3.4.22.6, 3.4.22.67, 3.4.22.7, 3.4.22.8, 3.4.23.1, 3.4.23.12, 3.4.23.16, 3.4.23.18, 3.4.23.19, 3.4.23.2, 3.4.23.20, 3.4.23.21, 3.4.23.22, 3.4.23.23, 3.4.23.24, 3.4.23.25, 3.4.23.26, 3.4.23.28, 3.4.23.29, 3.4.23.3, 3.4.23.30, 3.4.23.31, 3.4.23.32, 3.4.23.34, 3.4.23.40, 3.4.23.41, 3.4.23.42, 3.4.23.44, 3.4.23.47, 3.4.23.49, 3.4.23.5, 3.4.24.1, 3.4.24.11, 3.4.24.12, 3.4.24.15, 3.4.24.17, 3.4.24.18, 3.4.24.20, 3.4.24.21, 3.4.24.22, 3.4.24.23, 3.4.24.24, 3.4.24.25, 3.4.24.26, 3.4.24.27, 3.4.24.28, 3.4.24.29, 3.4.24.30, 3.4.24.31, 3.4.24.33, 3.4.24.34, 3.4.24.35, 3.4.24.36, 3.4.24.37, 3.4.24.38, 3.4.24.39, 3.4.24.40, 3.4.24.41, 3.4.24.42, 3.4.24.43, 3.4.24.44, 3.4.24.45, 3.4.24.46, 3.4.24.47, 3.4.24.48, 3.4.24.49, 3.4.24.50, 3.4.24.51, 3.4.24.52, 3.4.24.53, 3.4.24.54, 3.4.24.6, 3.4.24.60, 3.4.24.61, 3.4.24.62, 3.4.24.63, 3.4.24.65, 3.4.24.66, 3.4.24.67, 3.4.24.69, 3.4.24.72, 3.4.24.73, 3.4.24.74, 3.4.24.78, 3.4.24.81, 3.4.24.83, 3.4.24.85, 3.4.25.1, 5.3.4.1), encoded by MetaCyc_GHVQ_3828_MONOMER or MetaCyc_GHVQ_775_MONOMER or MetaCyc_GHVQ_2957_MONOMER or MetaCyc_GHVQ_2429_MONOMER or MetaCyc_GHVQ_2426_MONOMER.
- H2O + a O-sialoglycoprotein ⇌ a peptide in the intracellular. MNXR61809_i (EC 3.4.24.57), encoded by MetaCyc_GHVQ_2582_MONOMER.
- H2O + a peptide ⇌ an L-amino acid + a peptide in the intracellular. MNXR61739_i (EC 3.4.11.1, 3.4.11.14, 3.4.11.16, 3.4.11.9, 3.4.16.5, 3.4.17.1, 3.4.17.18, 3.4.17.19), encoded by MetaCyc_GHVQ_3526_MONOMER or MetaCyc_GHVQ_1008_MONOMER.
- 5-L-glutamyl amino acid + a peptide ⇌ a (5-L-glutamyl)-L-peptide + an L-amino acid in the intracellular. MNXR61958_i (EC 2.3.2.2), encoded by MetaCyc_GHVQ_660_MONOMER or MetaCyc_GHVQ_375_MONOMER.
- H2O + a protein with N-terminal methionine ⇌ L-methionine zwitterion + a peptide in the intracellular. MNXR61744_i (EC 3.4.11.18), encoded by MetaCyc_GHVQ_2556_MONOMER or MetaCyc_GHVQ_2618_MONOMER.
- thioredoxin + a protein-L-methionine-(R)-S-oxide ⇌ thioredoxin disulfide + H2O + L-methionine zwitterion in the intracellular. MNXR61474_i (EC 1.8.4.12), encoded by MetaCyc_GHVQ_2400_MONOMER.
- thioredoxin + L-methionine (R)-S-oxide zwitterion ⇌ thioredoxin disulfide + H2O + L-methionine zwitterion in the intracellular. L-methionine:thioredoxin-disulfide S-oxidoreductase [L-methionine (R)-S-oxide-forming] (EC 1.8.4.14), encoded by MetaCyc_GHVQ_2400_MONOMER.
- H(+) + acetate + L-methionine zwitterion ⇌ methanethiol + O-acetyl-L-homoserine zwitterion in the intracellular. O-acetyl-L-homoserine:methanethiol 3-amino-3-carboxypropyltransferase (EC 2.5.1.49, 4.2.99.10), encoded by MetaCyc_GHVQ_340_MONOMER.
- 1-methylthio-xylulose 5-phosphate: C6H11O7PS + 2 H(+) ⇌ 1-deoxy-D-xylulose 5-phosphate(2-) + methanethiol in the intracellular. RXN-14007, no gene assigned.
- 4-methyl-5-(2-phosphonatooxyethyl)thiazole(2-) ⇌ C15815 + 1-deoxy-D-xylulose 5-phosphate(2-) + L-tyrosine zwitterion in the intracellular. R07464, encoded by GBP346_A3864.
- 2-iminoacetate + C15815 + L-tyrosine zwitterion ⇌ 4-methyl-5-(2-phosphonatooxyethyl)thiazole(2-) in the intracellular. R07465, encoded by GBP346_A3864.
- L-phenylalanine + 10-formyltetrahydrofolate(2-) + dioxygen ⇌ L-tyrosine zwitterion + 10-formyltetrahydrofolate-4a-carbinolamine: C20H21N7O8 in the intracellular. RXN-13907, encoded by MetaCyc_GHVQ_4169_MONOMER.
- 5,6,7,8-tetrahydrobiopterin + dioxygen + L-phenylalanine ⇌ 4a-hydroxytetrahydrobiopterin + L-tyrosine zwitterion in the intracellular. L-phenylalanine,tetrahydrobiopterin:oxygen oxidoreductase(4-hydroxylating) (EC 1.14.16.1), encoded by MetaCyc_GHVQ_4169_MONOMER.
- 4a-hydroxytetrahydrobiopterin ⇌ H2O + 7,8-dihydrobiopterin in the intracellular. MNXR37718_i (EC 4.2.1.96), encoded by MetaCyc_GHVQ_4170_MONOMER.
- 5,6,7,8-tetrahydrobiopterin + NAD(+) ⇌ H(+) + NADH(2-) + 7,8-dihydrobiopterin in the intracellular. MNXR37719_i (EC 1.5.1.-), no gene assigned.
- H(+) + NADH(2-) + a trans hexadecenoyl-[acp] ⇌ a palmitoyl-[acp] + NAD(+) in the intracellular. MNXR23954_i (EC 1.3.1.9), encoded by MetaCyc_GHVQ_2609_MONOMER.
- a palmitoyl-[acp] + a malonyl-[acp] ⇌ a 3-oxo-stearoyl-[acp] + CO(2) + holo-[acyl-carrier protein] in the intracellular. RXN3O-1803, encoded by MetaCyc_GHVQ_2962_MONOMER or MetaCyc_GHVQ_2966_MONOMER.
- H(+) + a palmitoyl-[acp] + malonyl-CoA ⇌ a 3-oxo-stearoyl-[acp] + CoA + CO(2) in the intracellular. MNXR63788_i (EC 2.3.1.41), encoded by MetaCyc_GHVQ_2962_MONOMER or MetaCyc_GHVQ_2966_MONOMER.
- H(+) + a 3-oxo-stearoyl-[acp] + NADPH ⇌ a (R)-3-hydroxystearoyl-[acp] + NADP(+) in the intracellular. MNXR23932_i (EC 1.1.1.100), encoded by MetaCyc_GHVQ_1072_MONOMER or MetaCyc_GHVQ_2964_MONOMER.
- a trans-octadec-2-enoyl-[acp] + H2O ⇌ a (R)-3-hydroxystearoyl-[acp] in the intracellular. MNXR23933_i (EC 4.2.1.59), no gene assigned.
- H(+) + NADPH + S-formylglutathionate(1-) ⇌ S-(hydroxymethyl)glutathione(1-) + NADP(+) in the intracellular. S-(hydroxymethyl)glutathione:NADP+ oxidoreductase (EC 1.1.1.284), encoded by MetaCyc_GHVQ_789_MONOMER.
- 2-dehydro-L-idonate + NADPH + H(+) ⇌ L-idonate + NADP(+) in the intracellular. RXN0-7021, encoded by MetaCyc_GHVQ_2217_MONOMER.
- 2,5-didehydro-D-gluconate + NADPH + H(+) ⇌ 2-dehydro-L-idonate + NADP(+) in the intracellular. RXN0-7020, encoded by MetaCyc_GHVQ_874_MONOMER.
- H(+) + 2-dehydro-L-idonate + AH2 ⇌ L-sorbosone 2,6-lactone + H2O + an oxidized electron acceptor in the intracellular. MNXR63686_i (EC 1.1.1.-), encoded by MetaCyc_GHVQ_3033_MONOMER.
- L-xylo-hexos-2-ulose ⇌ L-sorbosone 2,6-lactone in the intracellular. MNXR63616_i, no gene assigned.
- H(+) + ascorbate + AH2 ⇌ L-sorbosone 1,4-lactone + an oxidized electron acceptor in the intracellular. MNXR63618_i, encoded by MetaCyc_GHVQ_3033_MONOMER.
- L-xylo-hexos-2-ulose ⇌ L-sorbosone 1,4-lactone in the intracellular. MNXR63617_i, no gene assigned.
- 2 H2O + linoleate + an oxidized electron acceptor ⇌ AH2 + oleate + dioxygen in the intracellular. MNXR58323_i (EC 1.14.19.-, 1.14.19.6), encoded by MetaCyc_GHVQ_442_MONOMER or MetaCyc_GHVQ_900_MONOMER or MetaCyc_GHVQ_2891_MONOMER.
- diphosphate(3-) + AMP + acyl-CoA ⇌ CoA + ATP + oleate in the intracellular. MNXR22988_i (EC 6.2.1.3), encoded by MetaCyc_GHVQ_2398_MONOMER or MetaCyc_GHVQ_1819_MONOMER or MetaCyc_GHVQ_3702_MONOMER.
- H2O + an all-trans-retinyl ester ⇌ oleate + all-trans-retinol in the intracellular. MNXR22237_i (EC 3.1.1.1), encoded by MetaCyc_GHVQ_1978_MONOMER.
- diphosphate(3-) + AMP + oleoyl-CoA(4-) ⇌ CoA + ATP + oleate in the intracellular. MNXR2010_i (EC 6.2.1.3), encoded by MetaCyc_GHVQ_2398_MONOMER or MetaCyc_GHVQ_1819_MONOMER or MetaCyc_GHVQ_3702_MONOMER.
- H(+) + urate + H2O + dioxygen ⇌ 5-hydroxyisouric acid + hydrogen peroxide in the intracellular. MNXR26467_i (EC 1.7.3.3), encoded by MetaCyc_GHVQ_3801_MONOMER.
- 2 Fe(2+) + 2 dioxygen ⇌ 2 Fe(3+) + 2 superoxide in the intracellular. MNXR22215_i, no gene assigned.
- H(+) + Fe(2+) + hydrogen peroxide ⇌ Fe(3+) + H2O + hydroxyl in the intracellular. MNXR62621_i, no gene assigned.
- H(+) + 8-oxo-dGTP ⇌ dGTP(3-) + hydroxyl in the intracellular. MNXR62372_i, no gene assigned.
- H(+) + 8-oxo-GTP ⇌ GTP + hydroxyl in the intracellular. MNXR62371_i, no gene assigned.
- 2 H(+) + 2 superoxide ⇌ hydrogen peroxide + dioxygen in the intracellular. superoxide:superoxide oxidoreductase (EC 1.15.1.1), encoded by MetaCyc_GHVQ_1052_MONOMER or MetaCyc_GHVQ_855_MONOMER.
- 2 H(+) + H2O + dioxygen + 4-Imidazolone-5-propanoate ⇌ NH4(+) + formate + 4-oxoglutaramate in the intracellular. MNXR63351_i, no gene assigned.
- H2O + 4-deoxy-4-formamido-α-L-arabinopyranosyl ditrans,octacis-undecaprenyl phosphate ⇌ 4-amino-4-deoxy-alpha-L-arabinopyranosyl ditrans,octacis-undecaprenyl phosphate + formate in the intracellular. MNXR37985_i, no gene assigned.
- 2 4-amino-4-deoxy-alpha-L-arabinopyranosyl ditrans,octacis-undecaprenyl phosphate + Kdo2-lipid A(6-) ⇌ (beta-L-Ara4N)2-(KDO)2-lipid A(2-) + 2 ditrans,octacis-undecaprenyl phosphate in the intracellular. MNXR63857_i (EC 2.4.2.43), encoded by MetaCyc_GHVQ_2336_MONOMER.
- UDP + 4-deoxy-4-formamido-α-L-arabinopyranosyl ditrans,octacis-undecaprenyl phosphate ⇌ UDP-4-deoxy-4-formamido-beta-L-arabinose + ditrans,octacis-undecaprenyl phosphate in the intracellular. MNXR63867_i (EC 2.7.8.30), encoded by MetaCyc_GHVQ_2339_MONOMER.
- ditrans,octacis-undecaprenyl phosphate + UDP-N-acetylmuramoyl-L-alanyl-γ-D-glutamyl-L-lysyl-D-alanine ⇌ N-acetylmuramoyl-L-alanyl-γ-D-glutamyl-L-lysyl- D-alanyl-diphosphoundecaprenol + UMP(2-) in the intracellular. MNXR37391_i (EC 2.7.8.13), encoded by MetaCyc_GHVQ_3693_MONOMER.
- H(+) + N-acetylmuramoyl-L-alanyl-D-glutamyl-L-lysyl-D-alanine-diphosphoundecaprenyl-N-acetylglucosamine + UDP ⇌ N-acetylmuramoyl-L-alanyl-γ-D-glutamyl-L-lysyl- D-alanyl-diphosphoundecaprenol + UDP-N-acetyl-alpha-D-glucosamine(2-) in the intracellular. MNXR62354_i (EC 2.4.1.227), encoded by MetaCyc_GHVQ_3690_MONOMER.
- UDP-N-acetylmuramoyl-L-alanyl-gamma-D-glutamyl-L-lysyl-D-alanyl-D-alanine(3-) + ditrans,octacis-undecaprenyl phosphate ⇌ undecaprenyldiphosphonato-N-acetylmuramoyl-L-alanyl-D-gamma-glutamyl-L-lysyl-D-alanyl-D-alanine + UMP(2-) in the intracellular. MNXR36198_i (EC 2.7.8.13), encoded by MetaCyc_GHVQ_3693_MONOMER.
- H2O + formyl-isoglutamine ⇌ formate + L-isoglutamine in the intracellular. MNXR22864_i, no gene assigned.
- H2O + formyl-L-methionyl peptide ⇌ H(+) + formate + methionyl peptide in the intracellular. Formyl-L-methionyl peptide amidohydrolase (EC 3.5.1.88), encoded by MetaCyc_GHVQ_61_MONOMER or MetaCyc_GHVQ_2559_MONOMER.
- H2O + N-formylkynurenine ⇌ 3 H(+) + L-kynurenine zwitterion + formate in the intracellular. MNXR37029_i (EC 3.5.1.9), encoded by MetaCyc_GHVQ_820_MONOMER.
- H(+) + N(2)-formyl-N(1)-(5-phospho-D-ribosyl)glycinamide(2-) + ADP + phosphate ⇌ ATP + formate + N(1)-(5-phospho-D-ribosyl)glycinamide(1-) in the intracellular. glycinamide ribonucleotide transformylase (EC 2.1.2.-), encoded by MetaCyc_GHVQ_1213_MONOMER.
- 3 H(+) + 5'-deoxyadenosine + formate + L-methionine zwitterion + 4-amino-2-methyl-5-phosphonatomethylpyrimidine(2-) + carbon monoxide ⇌ S-adenosyl-L-methionine + 5-amino-1-(5-phosphonato-D-ribosyl)imidazol-3-ium in the intracellular. MNXR57577_i (EC 4.1.99.17), encoded by MetaCyc_GHVQ_1416_MONOMER.
- S-adenosyl-L-homocysteine + N7-methylguanine46 in tRNA ⇌ guanine46 in tRNA + S-adenosyl-L-methionine in the intracellular. MNXR24845_i (EC 2.1.1.33), encoded by MetaCyc_GHVQ_3228_MONOMER.
- 2 H(+) + S-adenosyl-L-homocysteine + cobalt-precorrin-6A ⇌ S-adenosyl-L-methionine + cobalt-precorrin-5B in the intracellular. MNXR9218_i (EC 2.1.1.195), encoded by MetaCyc_GHVQ_1989_MONOMER.
- H2O + cobalt-precorrin-5A ⇌ H(+) + cobalt-precorrin-5B + acetaldehyde in the intracellular. MNXR9226_i (EC 3.7.1.12), no gene assigned.
- 2 H2O + acetaldehyde ⇌ hydrogen peroxide + ethanol in the intracellular. MNXR1047_i (EC 1.11.1.6), encoded by MetaCyc_GHVQ_3490_MONOMER or MetaCyc_GHVQ_4264_MONOMER.
- ethanol + phosphate ⇌ ethyl phosphate(2-) + H2O in the intracellular. MNXR23435_i (EC 3.1.3.1), encoded by MetaCyc_GHVQ_309_MONOMER or MetaCyc_GHVQ_310_MONOMER or MetaCyc_GHVQ_1389_MONOMER.
- nitroethane + dioxygen ⇌ nitrite + acetaldehyde + MNXM9214_i in the intracellular. MNXR19333_i (EC 1.13.12.16), encoded by MetaCyc_GHVQ_983_MONOMER or MetaCyc_GHVQ_2865_MONOMER.
- H2O + 2 ferricytochrome c + hydroxylamine ⇌ 5 H(+) + nitrite + 2 a reduced c-type cytochrome in the intracellular. MNXR61976_i (EC 1.7.2.-), no gene assigned.
- 2 H(+) + 2 a reduced c-type cytochrome + pyruvate ⇌ 2 ferricytochrome c + (R)-lactate in the intracellular. MNXR61920_i (EC 1.1.2.4), encoded by MetaCyc_GHVQ_3465_MONOMER.
- 3 H(+) + a reduced c-type cytochrome + nitric oxide ⇌ ferricytochrome c + hydroxylamine in the intracellular. MNXR63083_i (EC 1.7.2.-), no gene assigned.
- 2 a reduced c-type cytochrome + L-glutamine residue ⇌ an ubiquinol + 2 ferricytochrome c in the intracellular. MNXR61449_i (EC 1.10.2.2), encoded by MetaCyc_GHVQ_3824_MONOMER or MetaCyc_GHVQ_3825_MONOMER or MetaCyc_GHVQ_3826_MONOMER.
- H(+) + NADH(2-) + L-glutamine residue ⇌ an ubiquinol + NAD(+) in the intracellular. MNXR63912_i (EC 1.6.5.3, 1.6.5.9), encoded by MetaCyc_GHVQ_1320_MONOMER or MetaCyc_GHVQ_3739_MONOMER.
- L-glutamine residue + sn-glycerol 3-phosphate(2-) ⇌ an ubiquinol + glycerone phosphate in the intracellular. MNXR63900_i (EC 1.1.5.3), no gene assigned.
- a reduced electron-transfer flavoprotein + L-glutamine residue ⇌ an ubiquinol + an oxidized electron-transfer flavoprotein in the intracellular. MNXR61470_i (EC 1.5.5.1), encoded by MetaCyc_GHVQ_1733_MONOMER.
- (S)-dihydroorotate + L-glutamine residue ⇌ an ubiquinol + orotate in the intracellular. MNXR63948_i (EC 1.3.5.2, 1.3.99.11), encoded by MetaCyc_GHVQ_1844_MONOMER.
- 8 H(+) + 2 H2O + 2 L-glutamine residue ⇌ 8 H(+) + 2 an ubiquinol + dioxygen in the intracellular. MNXR63907_i (EC 1.10.3.10), encoded by MetaCyc_GHVQ_2886_MONOMER or MetaCyc_GHVQ_2887_MONOMER or MetaCyc_GHVQ_2888_MONOMER or MetaCyc_GHVQ_2889_MONOMER or MetaCyc_GHVQ_2890_MONOMER.
- 4 H(+) + 2 H2O + 2 L-glutamine residue ⇌ 4 H(+) + 2 an ubiquinol + dioxygen in the intracellular. MNXR63906_i (EC 1.10.3.-), encoded by MetaCyc_GHVQ_472_MONOMER or MetaCyc_GHVQ_473_MONOMER or MetaCyc_GHVQ_2886_MONOMER or MetaCyc_GHVQ_2887_MONOMER.
- 5 H(+) + 2 H2O + 2 L-glutamine residue ⇌ 5 H(+) + 2 an ubiquinol + dioxygen in the intracellular. MNXR62587_i (EC 1.10.3.10, 1.10.3.11), encoded by MetaCyc_GHVQ_472_MONOMER or MetaCyc_GHVQ_473_MONOMER or MetaCyc_GHVQ_2886_MONOMER or MetaCyc_GHVQ_2887_MONOMER.
- 5 H(+) + NADH(2-) + L-glutamine residue ⇌ 4 H(+) + an ubiquinol + NAD(+) in the intracellular. MNXR62045_i (EC 1.6.5.3), encoded by MetaCyc_GHVQ_1320_MONOMER or MetaCyc_GHVQ_3739_MONOMER or MetaCyc_GHVQ_1315_MONOMER.
- nitrite + H2O + L-glutamine residue ⇌ an ubiquinol + nitrate in the intracellular. MNXR63940_i (EC 1.7.99.4), encoded by MetaCyc_GHVQ_2800_MONOMER or MetaCyc_GHVQ_483_MONOMER or MetaCyc_GHVQ_2798_MONOMER or MetaCyc_GHVQ_2799_MONOMER or MetaCyc_GHVQ_2801_MONOMER.
- nitrite + ferricytochrome ⇌ nitrate + ferrocytochrome in the intracellular. MNXR62049_i (EC 1.9.6.1), encoded by MetaCyc_GHVQ_2800_MONOMER.
- 2 H(+) + nitrite + H2O + a menaquinone ⇌ 2 H(+) + nitrate + a menaquinol in the intracellular. MNXR52426_i (EC 1.7.5.1), encoded by MetaCyc_GHVQ_2800_MONOMER.
- protoporphyrinogen(2-) + 3 a menaquinone ⇌ 3 a menaquinol + Protoporphyrin in the intracellular. MNXR63934_i (EC 1.3.5.3), no gene assigned.
- succinate(2-) + a menaquinone ⇌ a menaquinol + fumarate(2-) in the intracellular. MNXR52112_i (EC 1.3.5.4), encoded by MetaCyc_GHVQ_904_MONOMER.
- H2O + dinitrogen oxide + a menaquinone ⇌ 2 nitric oxide + a menaquinol in the intracellular. MNXR62553_i (EC 1.7.5.2), encoded by MetaCyc_GHVQ_2408_MONOMER or MetaCyc_GHVQ_2852_MONOMER.
- H2O + nitric oxide + ferricytochrome c ⇌ 2 H(+) + nitrite + a reduced c-type cytochrome in the intracellular. MNXR62051_i (EC 1.7.2.1), encoded by MetaCyc_GHVQ_484_MONOMER.
- 7 H(+) + nitrite + 6 a reduced c-type cytochrome ⇌ NH4(+) + 2 H2O + 6 ferricytochrome c in the intracellular. MNXR61471_i (EC 1.7.2.2), encoded by MetaCyc_GHVQ_484_MONOMER.
- H2O + 2 ferricytochrome c + dinitrogen ⇌ 2 H(+) + 2 a reduced c-type cytochrome + dinitrogen oxide in the intracellular. MNXR62554_i (EC 1.7.2.4), encoded by MetaCyc_GHVQ_2179_MONOMER.
- a reduced c-type cytochrome + an oxidized cytochrome c554 ⇌ a reduced cytochrome c554 + ferricytochrome c in the intracellular. MNXR63084_i, no gene assigned.
- 2 H2O + 4 ferricytochrome c ⇌ 4 a reduced c-type cytochrome + dioxygen in the intracellular. MNXR61914_i (EC 1.9.3.1), encoded by MetaCyc_GHVQ_417_MONOMER or MetaCyc_GHVQ_422_MONOMER or MetaCyc_GHVQ_700_MONOMER or MetaCyc_GHVQ_1372_MONOMER or MetaCyc_GHVQ_2361_MONOMER or MetaCyc_GHVQ_418_MONOMER or MetaCyc_GHVQ_1371_MONOMER.
- H2O + 2 ferricytochrome c + dinitrogen oxide ⇌ 2 H(+) + 2 a reduced c-type cytochrome + 2 nitric oxide in the intracellular. MNXR62050_i (EC 1.7.2.5), encoded by MetaCyc_GHVQ_2408_MONOMER or MetaCyc_GHVQ_2852_MONOMER.
- dioxygen + dinitrogen ⇌ 2 nitric oxide in the intracellular. R09996, no gene assigned.
- H2O + 2 an oxidized pseudoazurin + dinitrogen oxide ⇌ 2 H(+) + a reduced pseudoazurin + 2 nitric oxide in the intracellular. MNXR22275_i (EC 1.7.9.-), encoded by MetaCyc_GHVQ_2408_MONOMER or MetaCyc_GHVQ_2852_MONOMER.
- 2 H(+) + dioxygen + L-tryptophan zwitterion ⇌ N-formylkynurenine in the intracellular. MNXR37809_i (EC 1.13.11.11, 1.13.11.52), encoded by MetaCyc_GHVQ_818_MONOMER.
- H(+) + H2O + Cl(-) + FAD + 2,5-dichloro-p-quinone ⇌ H(+) + FADH2 + dioxygen + 2,4,5-trichlorophenol in the intracellular. MNXR62153_i (EC 1.14.14.-), no gene assigned.
- 3 H(+) + 5-chlorohydroxyquinone + H2O + Cl(-) + FAD ⇌ 2,5-dichloro-p-quinol + FADH2 + dioxygen in the intracellular. MNXR62154_i (EC 1.14.14.-), no gene assigned.
- H(+) + FADH2 + 2,5-dichloro-p-quinone ⇌ H(+) + 2,5-dichloro-p-quinol + FAD in the intracellular. MNXR62583_i (EC 1.3.8.-), no gene assigned.
- H2O + NAD(+) + precorrin-3B ⇌ H(+) + NADH(2-) + precorrin-3A(7-) + dioxygen in the intracellular. MNXR37261_i (EC 1.14.13.83), encoded by MetaCyc_GHVQ_1986_MONOMER.
- H(+) + NADH(2-) + a trans-2-enoyl-[acyl-carrier protein] ⇌ a 2,3,4-saturated fatty acyl-[acp] + NAD(+) in the intracellular. MNXR20330_i (EC 1.3.1.9), encoded by MetaCyc_GHVQ_2609_MONOMER.
- CO(2) + a 3-oxoacyl-[acp] + holo-[acyl-carrier protein] ⇌ a 2,3,4-saturated fatty acyl-[acp] + a malonyl-[acp] in the intracellular. MNXR36837_i (EC 2.3.1.41), encoded by MetaCyc_GHVQ_451_MONOMER or MetaCyc_GHVQ_2962_MONOMER or MetaCyc_GHVQ_2966_MONOMER.
- a 1,2-diacylglycerol-3-phosphate + holo-[acyl-carrier protein] ⇌ 1-acyl-sn-glycerol 3-phosphate + a 2,3,4-saturated fatty acyl-[acp] in the intracellular. MNXR63931_i (EC 2.3.1.51), no gene assigned.
- a 1,2-diacylglycerol-3-phosphate + holo-[acyl-carrier protein] ⇌ 1-acyl-sn-glycerol 3-phosphate + acyl-[acyl-carrier protein] in the intracellular. acyl-ACP:1-acyl-sn-glycerol-3-phosphate 2-O-acyltransferase (EC 2.3.1.51), encoded by MetaCyc_GHVQ_3279_MONOMER.